Valine Biosynthesis (PW405488)

Organism: Pseudomonas monteilii QM
Category: Metabolic
Propagated by homology from PW000812

Description:
The pathway of valine biosynthesis starts with pyruvic acid interacting with a hydrogen ion through a acetolactate synthase / acetohydroxybutanoate synthase or a acetohydroxybutanoate synthase / acetolactate synthase resulting in the release of carbon dioxide and (S)-2-acetolactate. The latter compound then interacts with a hydrogen ion through an NADPH driven acetohydroxy acid isomeroreductase resulting in the release of a NADP and an (R) 2,3-dihydroxy-3-methylvalerate. The latter compound is then dehydrated by a dihydroxy acid dehydratase resulting in the release of water and isovaleric acid. Isovaleric acid interacts with an L-glutamic acid through a Valine Transaminase resulting in a oxoglutaric acid and an L-valine. L-valine is then transported into the periplasmic space through a L-valine efflux transporter.